De Novo Triacylglycerol Biosynthesis TG(22:5(7Z,10Z,13Z,16Z,19Z)/20:3(8Z,11Z,14Z)/22:6(4Z,7Z,10Z,13Z,16Z,19Z)) (SMP0036964, PW037866)

Organism: Homo sapiens
Category: Metabolic

Steps:
1. NADH + Dihydroxyacetone phosphate + Hydrogen Ion => NAD + Glycerol 3-phosphate; catalyst: Glycerol-3-phosphate dehydrogenase [NAD(+)], cytoplasmic (GPD1)
2. Clupanodonoyl-CoA + Glycerol 3-phosphate => Coenzyme A + LPA(22:5(7Z,10Z,13Z,16Z,19Z)/0:0); catalyst: Glycerol-3-phosphate acyltransferase 1, mitochondrial (GPAM)
3. Dihomo-gamma-Linolenoyl-CoA + LPA(22:5(7Z,10Z,13Z,16Z,19Z)/0:0) => Coenzyme A + PA(22:5(7Z,10Z,13Z,16Z,19Z)/20:3(8Z,11Z,14Z)); catalyst: 1-acyl-sn-glycerol-3-phosphate acyltransferase alpha (AGPAT1)
4. Water + PA(22:5(7Z,10Z,13Z,16Z,19Z)/20:3(8Z,11Z,14Z)) => Phosphate + DG(22:5(7Z,10Z,13Z,16Z,19Z)/20:3(8Z,11Z,14Z)/0:0); catalyst: Phosphatidate phosphatase LPIN1 (LPIN1)
5. Docosahexaenoyl-CoA + DG(22:5(7Z,10Z,13Z,16Z,19Z)/20:3(8Z,11Z,14Z)/0:0) => Coenzyme A + TG(22:5(7Z,10Z,13Z,16Z,19Z)/20:3(8Z,11Z,14Z)/22:6(4Z,7Z,10Z,13Z,16Z,19Z)); catalyst: Diacylglycerol O-acyltransferase 1 (DGAT1)

Linked pathways:
Glycolysis via Dihydroxyacetone phosphate

Proteins:
Glycerol-3-phosphate acyltransferase 1, mitochondrial (GPAM, Q9HCL2); Glycerol-3-phosphate dehydrogenase [NAD(+)], cytoplasmic (GPD1, P21695); 1-acyl-sn-glycerol-3-phosphate acyltransferase alpha (AGPAT1, Q99943); Diacylglycerol O-acyltransferase 1 (DGAT1, O75907); Phosphatidate phosphatase LPIN1 (LPIN1, Q14693)

Metabolites:
Clupanodonoyl-CoA; Coenzyme A; DG(22:5(7Z,10Z,13Z,16Z,19Z)/20:3(8Z,11Z,14Z)/0:0); Dihomo-gamma-Linolenoyl-CoA; Dihydroxyacetone phosphate; Docosahexaenoyl-CoA; Glycerol 3-phosphate; Hydrogen Ion; LPA(22:5(7Z,10Z,13Z,16Z,19Z)/0:0); NAD; NADH; PA(22:5(7Z,10Z,13Z,16Z,19Z)/20:3(8Z,11Z,14Z)); Phosphate; TG(22:5(7Z,10Z,13Z,16Z,19Z)/20:3(8Z,11Z,14Z)/22:6(4Z,7Z,10Z,13Z,16Z,19Z)); Water

Description:
A triglyceride (TG, triacylglycerol, TAG, or triacylglyceride) is an ester derived from glycerol and three fatty acids. Triglycerides are the main constituents of body fat in humans and other animals, as well as vegetable fat. They are also present in the blood to enable the bidirectional transference of adipose fat and blood glucose from the liver, and are a major component of human skin oils. (Wikipedia) De novo biosynthesis of triglycerides is also known as the phosphatidic acid pathway, and it is mainly associated with the liver and adipose tissue. All membrane-localized enzymes are coloured dark green in the image. First, dihydroxyacetone phosphate (or glycerone phosphate) from glycolysis is used by the cytosolic enzyme glycerol-3-phosphate dehydrogenase [NAD(+)] to synthesize sn-glycerol 3-phosphate. Second, the mitochondrial outer membrane enzyme glycerol-3-phosphate acyltransferase esterifies an acyl-group to the sn-1 position of sn-glycerol 3-phosphate to form 1-acyl-sn-glycerol 3-phosphate (lysophosphatidic acid or LPA). The next three steps are localized to the endoplasmic reticulum membrane. The enzyme 1-acyl-sn-glycerol-3-phosphate acyltransferase converts LPA into phosphatidic acid (1,2-diacyl-sn-glycerol 3-phosphate) by esterifying an acyl-group to the sn-2 position of the glycerol backbone. Next, magnesium-dependent phosphatidate phosphatase catalyzes the conversion of phosphatidic acid into diacylglycerol. Last, the enzyme diacylglycerol O-acyltransferase synthesizes triacylglycerol from diacylglycerol and a fatty acyl-CoA.

References:
PMID 18238778, PMID 21873652, PMID 16214399, PMID 8944226, PMID 24549054, PMID 7772607, PMID 14702039, PMID 17974005